Results_151012_glucose_0.25_iMM904_NADcorrected_1127_FTHFLm_g_m_n_c (tlawrence3/Tasmanian-Devil): Valine, leucine, and isoleucine metabolism
Organism: Saccharomyces cerevisiae S288C
18 reactions and 12 genes.
The model file names no subsystems; reactions are grouped by the subsystem or pathway that their identifiers have in BiGG, VMH, KEGG or MetaCyc, so a group may be only a fragment of its pathway.

1. 2 aceto 2 hydroxybutanoate synthase  mitochondrial, EC 2.2.1.6
   2_Oxobutanoate + Pyruvate => S 2 Aceto 2 hydroxybutanoate + CO2  (mitochondrion)
   Genes: ILV6 and ILV2

2. Ketol acid reductoisomerase  2 Aceto 2 hydroxybutanoate   mitochondrial, EC 1.1.1.86
   S 2 Aceto 2 hydroxybutanoate => R 2 3 Dihydroxy 3 methylpentanoate  (mitochondrion)
   Genes: ILV5

3. Dihydroxy acid dehydratase  2 3 dihydroxy 3 methylpentanoate   mitochondrial, EC 4.2.1.9
   R 2 3 Dihydroxy 3 methylpentanoate => S 3 Methyl 2 oxopentanoate  (mitochondrion)
   Genes: ILV3

4. Isoleucine transaminase  mitochondrial, EC 2.6.1.42
   2_Oxoglutarate + L_Isoleucine <=> S 3 Methyl 2 oxopentanoate + L_Glutamate  (mitochondrion)
   Genes: BAT1

5. Acetolactate synthase  mitochondrial, EC 2.2.1.6
   2 Pyruvate => S 2 Acetolactate + CO2  (mitochondrion)
   Genes: ILV6 and ILV2

6. Acetohydroxy acid isomeroreductase  mitochondrial, EC 1.1.1.383, 1.1.1.86
   S 2 Acetolactate => R 2 3 Dihydroxy 3 methylbutanoate  (mitochondrion)
   Genes: ILV5

7. Dihydroxy acid dehydratase  2 3 dihydroxy 3 methylbutanoate   mitochondrial, EC 4.2.1.9
   R 2 3 Dihydroxy 3 methylbutanoate => 3 Methyl 2 oxobutanoate  (mitochondrion)
   Genes: ILV3

8. 2 isopropylmalate synthase  mitochondrial, EC 2.3.3.13
   3 Methyl 2 oxobutanoate + Acetyl_CoA => 3 Carboxy 3 hydroxy 4 methylpentanoate + Coenzyme_A  (mitochondrion)
   Genes: LEU4

9. Isoleucine transaminase, EC 2.6.1.42
   2_Oxoglutarate + L_Isoleucine <=> S 3 Methyl 2 oxopentanoate + L_Glutamate  (cytosol)
   Genes: BAT2

10. Leucine transaminase, EC 2.6.1.42, 2.6.1.6, 2.6.1.67
   2_Oxoglutarate + L_Leucine <=> 4 Methyl 2 oxopentanoate + L_Glutamate  (cytosol)
   Genes: BAT2

11. Valine transaminase, EC 2.6.1.42, 2.6.1.6
   2_Oxoglutarate + L_Valine <=> 3 Methyl 2 oxobutanoate + L_Glutamate  (cytosol)
   Genes: BAT2

12. 2-isopropylmalate synthase, EC 2.3.3.13
   3 Methyl 2 oxobutanoate + Acetyl_CoA => 3 Carboxy 3 hydroxy 4 methylpentanoate + Coenzyme_A  (cytosol)
   Genes: LEU9 or LEU4

13. 2-isopropylmalate hydratase, EC 4.2.1.33
   2_Isopropylmaleate <=> 3 Carboxy 3 hydroxy 4 methylpentanoate  (cytosol)
   Genes: LEU1

14. 3-isopropylmalate dehydrogenase, EC 1.1.1.85
   3 Carboxy 2 hydroxy 4 methylpentanoate => 3 Carboxy 4 methyl 2 oxopentanoate  (cytosol)
   Genes: LEU2

15. 2-Oxo-4-methyl-3-carboxypentanoate decarboxylation, EC 1.1.1.85
   3 Carboxy 4 methyl 2 oxopentanoate => 4 Methyl 2 oxopentanoate + CO2  (cytosol)
   Genes: BAT2

16. 3-isopropylmalate dehydratase, EC 4.2.1.33
   3 Carboxy 2 hydroxy 4 methylpentanoate <=> 2_Isopropylmaleate  (cytosol)
   Genes: LEU1

17. L-threonine deaminase, EC 4.3.1.19
   L_Threonine => 2_Oxobutanoate  (cytosol)
   Genes: CHA1 or SRY1

18. Valine transaminase  mitochondiral, EC 2.6.1.42, 2.6.1.6
   2_Oxoglutarate + L_Valine => 3 Methyl 2 oxobutanoate + L_Glutamate  (mitochondrion)
   Genes: BAT1

Genes: ILV6, ILV2, ILV3, BAT2, BAT1, LEU2, LEU1, LEU9, LEU4, ILV5, CHA1, SRY1